chitin degradation III (Serratia) in Hyphomicrobium nitrativorans
Subsystem of Hyphomicrobium-nitrativorans (paromita98/RECONSTRUCTION-OF-GENOME-SCALE-METABOLIC-MODEL), a genome-scale metabolic model of Hyphomicrobium nitrativorans. It holds 8 reactions.

1. chitobiose N-acetylglucosaminohydrolase (rxn00016_c0), EC 3.2.1.52, 3.2.1.29, 3.2.1.30
   H2O + Chitobiose → 2 N-Acetyl-D-glucosamine  (cytosol)
   KEGG R00022, R06141; MetaNetX MNXR95628

2. beta-D-Galactosyl-1,4-beta-D-glucosylceramide N-acetylhexosaminohydrolase (rxn02495_c0), EC 3.2.1.52, 3.2.1.29, 3.2.1.30
   H2O + GA2 → N-Acetyl-D-chondrosamine + LacCer  (cytosol)
   KEGG R03492, R06001; MetaNetX MNXR108207

3. Trihexosylceramide N-acetylhexosaminohydrolase (rxn02922_c0), EC 3.2.1.52, 3.2.1.29, 3.2.1.30
   H2O + Globoside → N-Acetyl-D-chondrosamine + Trihexosylceramide  (cytosol)
   KEGG R04184, R05963; MetaNetX MNXR108717

4. N-Acetyl-D-galactosaminyl-(N-acetylneuraminyl)-D-galactosyl-D- glucosylceramide N-acetylhexosaminohydrolase (rxn06737_c0), EC 3.2.1.52, 3.2.1.29, 3.2.1.30
   H2O + GM2 → N-Acetyl-D-chondrosamine + GM3  (cytosol)
   KEGG R04586, R06004; MetaNetX MNXR108983

5. chitobiose N-acetylglucosaminohydrolase (rxn15005_c0), EC 3.2.1.52, 3.2.1.29, 3.2.1.30
   H2O + Chitobiose → 2 N-Acetyl-beta-D-glucosamine  (cytosol)

6. beta-D-Galactosyl-1,4-beta-D-glucosylceramide N-acetylhexosaminohydrolase (rxn15406_c0), EC 3.2.1.52, 3.2.1.29, 3.2.1.30
   H2O + GA2 → LacCer + N-Acetyl-beta-D-galactosamine  (cytosol)

7. Trihexosylceramide N-acetylhexosaminohydrolase (rxn15451_c0), EC 3.2.1.52, 3.2.1.29, 3.2.1.30
   H2O + Globoside → Trihexosylceramide + N-Acetyl-beta-D-galactosamine  (cytosol)

8. N-Acetyl-D-galactosaminyl-(N-acetylneuraminyl)-D-galactosyl-D- glucosylceramide N-acetylhexosaminohydrolase (rxn15478_c0), EC 3.2.1.52, 3.2.1.29, 3.2.1.30
   H2O + GM2 → GM3 + N-Acetyl-beta-D-galactosamine  (cytosol)